One subsystem of AGORA 1.03 Paraprevotella clara YIT 11840, a genome-scale metabolic model of Paraprevotella clara YIT 11840: 15 reactions and 23 genes.

reaction | equation | compartment | EC | gene rule | PMID
1,4-beta-D-Glucan glucohydrolase | cellobiose + H2O → 2 D-glucose | cytosol | 3.2.1.21, 3.2.1.74 | (g.27713.CDS.2051 or g.27713.CDS.2236 or g.27713.CDS.3363 or g.27713.CDS.391 or g.27713.CDS.3197) or g.27713.CDS.435 | -
beta-glucosidase (methyl-alpha-D-glucoside) | H2O + alpha-Methyl-D-glucoside ⇌ D-glucose + methanol | cytosol | - | g.27713.CDS.3197 or g.27713.CDS.2051 or g.27713.CDS.3363 or g.27713.CDS.2236 or g.27713.CDS.391 | -
beta-glucosidase | H2O + beta-Methylglucoside ⇌ D-glucose + methanol | cytosol | - | g.27713.CDS.3197 or g.27713.CDS.2051 or g.27713.CDS.2236 or g.27713.CDS.3363 or g.27713.CDS.391 | -
1,4-beta-D-Glucan glucohydrolase, reversible | cellobiose + H2O ⇌ 2 beta D-glucose | cytosol | - | (g.27713.CDS.2051 or g.27713.CDS.3363 or g.27713.CDS.2236 or g.27713.CDS.391 or g.27713.CDS.3197) or g.27713.CDS.1036 or g.27713.CDS.435 | -
glycogen phosphorylase | Glycogen + phosphate → D-Glucose 1-phosphate | cytosol | - | g.27713.CDS.2117 | -
3 phospho D glyceroyl phosphate alpha D glucose 1 phosphate 6 phosphotransferase | 3-Phospho-D-glyceroyl phosphate + D-Glucose 1-phosphate ⇌ 3-Phospho-D-glycerate + Alpha-D-Glucose 1,6-bisphosphate | cytosol | - | g.27713.CDS.1772 | -
alpha,alpha-trehalose-phosphate synthase (UDP-forming) | D-Glucose 6-phosphate + UDPglucose → H+ + alpha,alpha-Trehalose 6-phosphate + UDP | cytosol | 2.4.1.15 | g.27713.CDS.2665 | -
trehalose-phosphatase | H2O + alpha,alpha-Trehalose 6-phosphate → phosphate + Trehalose | cytosol | 3.1.3.12 | g.27713.CDS.2665 | -
maltose trehalose isomerase | Trehalose ⇌ Maltose | cytosol | 5.4.99.16 | g.27713.CDS.671 or g.27713.CDS.543 | -
Amylomaltase (maltotriose) | Maltose + maltotriose → D-glucose + Maltotetraose | cytosol | 2.4.1.25 | g.27713.CDS.22 | -
Amylomaltase (maltotetraose) | Maltose + Maltotetraose → D-glucose + maltopentaose | cytosol | 2.4.1.25 | g.27713.CDS.22 | -
Amylomaltase (maltopentaose) | Maltose + maltopentaose → D-glucose + Maltohexaose | cytosol | 2.4.1.25 | g.27713.CDS.22 | -
Amylomaltase (maltohexaose) | Maltose + Maltohexaose → D-glucose + maltoheptaose | cytosol | 2.4.1.25 | g.27713.CDS.22 | -
Alpha-Glucosidase | H2O + Maltose → 2 D-glucose | cytosol | 3.2.1.20 | (g.27713.CDS.1945 or g.27713.CDS.2206 or g.27713.CDS.1148) or (g.27713.CDS.1109 or g.27713.CDS.1102 or g.27713.CDS.1582) or (g.27713.CDS.2369 or g.27713.CDS.3433) | -
maltose O-acetyltransferase | Acetyl-CoA + Maltose ⇌ Acetyl-maltose + CoA | cytosol | 2.3.1.79 | g.27713.CDS.2344 or g.27713.CDS.1453 | -

Genes: g.27713.CDS.22, g.27713.CDS.2051, g.27713.CDS.2236, g.27713.CDS.3363, g.27713.CDS.391, g.27713.CDS.3197, g.27713.CDS.435, g.27713.CDS.1036, g.27713.CDS.1772, g.27713.CDS.2117, g.27713.CDS.1945, g.27713.CDS.2206, g.27713.CDS.1148, g.27713.CDS.1109, g.27713.CDS.1102, g.27713.CDS.1582, g.27713.CDS.2369, g.27713.CDS.3433, g.27713.CDS.2344, g.27713.CDS.1453, g.27713.CDS.671, g.27713.CDS.543, g.27713.CDS.2665

Subsystem: Starch and sucrose metabolism